Phenylpropanoid biosynthesis in Nitratidesulfovibrio vulgaris DP4
Subsystem of Desulfovibrio_1 (cgj-tang/MAMBO_MCMC_run), a genome-scale metabolic model of Nitratidesulfovibrio vulgaris DP4. It holds 4 reactions and 1 gene.
The model file names no subsystems; reactions are grouped by the subsystem or pathway that their identifiers have in BiGG, VMH, KEGG or MetaCyc, so a group may be only a fragment of its pathway.

1. sinapoyl aldehyde:NAD oxidoreductase (rxn05142_c0), EC 1.2.1.68
   H2O + NAD + Sinapaldehyde ⇌ NADH + 2 H+ + Sinapate  (cytosol_0)
   Genes: fig|391774.8.peg.1825

2. sinapoyl aldehyde:NADP oxidoreductase (rxn05143_c0), EC 1.2.1.68
   H2O + NADP + Sinapaldehyde ⇌ NADPH + 2 H+ + Sinapate  (cytosol_0)
   Genes: fig|391774.8.peg.1825

3. Coniferyl aldehyde:NAD oxidoreductase (rxn03970_c0), EC 1.2.1.68
   H2O + NAD + Ferulaldehyde ⇌ NADH + 2 H+ + Ferulate  (cytosol_0)
   Genes: fig|391774.8.peg.1825

4. Coniferyl aldehyde:NADP oxidoreductase (rxn03971_c0), EC 1.2.1.68
   H2O + NADP + Ferulaldehyde ⇌ NADPH + 2 H+ + Ferulate  (cytosol_0)
   Genes: fig|391774.8.peg.1825